A KEGG organism pathway
Organism: Spirosoma sp. SC4-14 (Prokaryotes > Bacteria > Bacteroidota > Spirosoma)
Derived from the reference map by orthology, which does not show that the pathway is active here.
Only part of this genome's gene assignments is listed here.

Reaction sequence 1 (genes listed for only part of it)
(1) alpha-D-Glucose => alpha-D-Glucose 6-phosphate. ATP + alpha-D-Glucose <=> ADP + alpha-D-Glucose 6-phosphate (R01786, EC 2.7.1.2). Catalysed by glucokinase: WBJ53_09405.
(2) alpha-D-Glucose 6-phosphate <=> D-Glucose 1-phosphate. D-Glucose 1-phosphate <=> alpha-D-Glucose 6-phosphate (R00959, EC 5.4.2.2). Catalysed by phosphoglucomutase: WBJ53_25675.
(3) D-Glucose 1-phosphate <=> UDP-glucose. Reaction R00289.

Further reactions
  UDP-N-acetyl-alpha-D-glucosamine => UDP-N-acetyl-3-(1-carboxyvinyl)-D-glucosamine. Phosphoenolpyruvate + UDP-N-acetyl-alpha-D-glucosamine <=> UDP-N-acetyl-3-(1-carboxyvinyl)-D-glucosamine + Orthophosphate (R00660, EC 2.5.1.7). Catalysed by UDP-N-acetylglucosamine 1-carboxyvinyltransferase: murA (WBJ53_05895).
  D-Mannose 6-phosphate <=> D-Mannose 1-phosphate (R01818, EC 5.4.2.8). Catalysed by phosphomannomutase: glmM (WBJ53_23965).
  UDP-glucose <=> UDP-alpha-D-galactose (R00291, EC 5.1.3.2). Catalysed by UDP-glucose 4-epimerase: WBJ53_05755.
  UDP-N-acetyl-alpha-D-glucosamine <=> UDP-N-acetyl-D-mannosamine (R00420, EC 5.1.3.14). Catalysed by UDP-N-acetylglucosamine 2-epimerase (non-hydrolysing): wecB (WBJ53_05570).
  N-Acetyl-D-glucosamine <=> N-Acetyl-D-mannosamine (R01207, EC 5.1.3.8). Catalysed by N-acylglucosamine 2-epimerase: WBJ53_00805.
  N-Acetyl-D-glucosamine 6-phosphate => D-Glucosamine 6-phosphate. N-Acetyl-D-glucosamine 6-phosphate + H2O <=> D-Glucosamine 6-phosphate + Acetate (R02059, EC 3.5.1.25). Catalysed by N-acetylglucosamine-6-phosphate deacetylase: nagA (WBJ53_14110), nagA (WBJ53_18755).
  N-Acetylmuramic acid 6-phosphate <=> N-Acetyl-D-glucosamine 6-phosphate. (R)-Lactate + N-Acetyl-D-glucosamine 6-phosphate <=> N-Acetylmuramic acid 6-phosphate + H2O (R08555, EC 4.2.1.126). Catalysed by N-acetylmuramic acid 6-phosphate etherase: murQ (WBJ53_00795).
  alpha-D-Glucose 6-phosphate <=> beta-D-Fructose 6-phosphate (R02740, EC 5.3.1.9). Catalysed by glucose-6-phosphate isomerase: pgi (WBJ53_09500).
  alpha-D-Glucose 6-phosphate <=> D-Fructose 6-phosphate (R13199, EC 5.3.1.9). Catalysed by glucose-6-phosphate isomerase: pgi.
  D-Glucose 1-phosphate <=> CDP-glucose. CTP + D-Glucose 1-phosphate <=> Diphosphate + CDP-glucose (R00956, EC 2.7.7.33). Catalysed by glucose-1-phosphate cytidylyltransferase: rfbF (WBJ53_02430).

This pathway is Amino sugar and nucleotide sugar metabolism - Spirosoma sp. SC4-14.
KEGG pathway spio00520
Class: Metabolism > Glycan biosynthesis and metabolism

Modules complete in this genome
  UDP-Glc biosynthesis, Glc => UDP-Glc (M00549)
  UDP-Galf biosynthesis, UDP-Glc => UDP-Galf (M01004)
  GDP-Man biosynthesis, Fru-6P => GDP-Man (M01000)
